TCA cycle in an organism or community that the file does not name
Subsystem of P2_C10 (Mvgnu/glyclact), a genome-scale metabolic model of an organism or community that the file does not name. It holds 3 reactions and 4 genes.
The model file names no subsystems; reactions are grouped by the subsystem or pathway that their identifiers have in BiGG, VMH, KEGG or MetaCyc, so a group may be only a fragment of its pathway.

1. Pyruvate carboxylase, EC 6.4.1.1
   ATP + Bicarbonate + Pyruvate → ADP + H+ + Oxaloacetate + Phosphate  (cytosol)
   Genes: JGCNIGKH_01104

2. Pyruvate dehydrogenase (dihydrolipoamide dehydrogenase) reversible, EC 1.8.1.4
   Dihydrolipoamide + Nicotinamide adenine dinucleotide → H+ + Lipoamide + Nicotinamide adenine dinucleotide - reduced  (cytosol)
   Genes: JGCNIGKH_01098 or JGCNIGKH_02069

3. Oxoglutarate dehydrogenase (lipoamide), EC 1.2.4.2
   2-Oxoglutarate + H+ + Lipoamide ⇌ CO2 + S Succinyldihydrolipoamide  (cytosol)
   Genes: JGCNIGKH_01988